One subsystem of Automatically generated model for Zebrafish-Muscle-dko - Zebrafish-Muscle-dko (SimonLammmm/ad-pd-retinoid), a genome-scale metabolic model of an organism or community that the file does not name: 5 reactions.
The model file names no subsystems; reactions are grouped by the subsystem or pathway that their identifiers have in BiGG, VMH, KEGG or MetaCyc, so a group may be only a fragment of its pathway.

1. sarcosine:oxygen oxidoreductase (demethylating) [cytosol], EC 1.5.3.1
   H2O + O2 + Sarcosine → Hydrogen peroxide + Glycine + Formaldehyde  (cytoplasm)

2. 5,10-Methylenetetrahydrofolate:glycine hydroxymethyltransferase [cytosol], EC 2.1.2.1
   H2O + Glycine + 5,10-Methylenetetrahydrofolate ⇌ L-Serine + 5,6,7,8-Tetrahydrofolate  (cytoplasm)

3. 3-Phospho-D-glycerate:NAD+ 2-oxidoreductase [cytosol], EC 1.1.1.95
   NAD+ + 3-Phospho-D-glycerate → NADH + H+ + 3-Phosphohydroxypyruvate  (cytoplasm)

4. 3-Phosphoserine:2-oxoglutarate aminotransferase [cytosol], EC 2.6.1.52
   L-Glutamate + 3-Phosphohydroxypyruvate → 2-Oxoglutarate + O-Phospho-L-serine  (cytoplasm)

5. O-phospho-L-serine phosphohydrolase [cytosol], EC 3.1.3.3
   H2O + O-Phospho-L-serine → Phosphate + L-Serine  (cytoplasm)

Subsystem: Glycine and Serine Metabolism